Peptidoglycan biosynthesis in an organism or community that the file does not name
Subsystem of Bordetella_SEED_model (BioSystemsUM/merlinv4_paper), a genome-scale metabolic model of an organism or community that the file does not name. It holds 7 reactions and 5 genes.
The model file names no subsystems; reactions are grouped by the subsystem or pathway that their identifiers have in BiGG, VMH, KEGG or MetaCyc, so a group may be only a fragment of its pathway.

reaction | equation | compartment | EC | gene rule | PMID
rxn02009_c0: UDP N acetylmuramoyl L alanyl D glutamate L lysine gamma ligase ADP forming | ATP + L-Lysine + UDP-N-acetylmuramoyl-L-alanyl-D-glutamate <=> ADP + Phosphate + H+ + UDP-N-acetylmuramoyl-L-alanyl-D-glutamyl-L-lysine | cytosol_0 | 6.3.2.7 | BP3061 | -
rxn03901_c0: Undecaprenyl-diphosphate phosphohydrolase | H2O + Bactoprenyl diphosphate => Phosphate + 2 H+ + Undecaprenylphosphate | cytosol_0 | 3.6.1.27 | BP1904 | -
rxn03903_c0: UDPMurAcoyl L Ala D gamma Glu L Lys D Ala D Ala undecaprenyl phosphate phospho N acetylmuramoyl pentapeptide transferase | Undecaprenylphosphate + UDPMurAc(oyl-L-Ala-D-gamma-Glu-L-Lys-D-Ala-D-Ala) <=> UMP + MurAc(oyl-L-Ala-D-gamma-Glu-L-Lys-D-Ala-D-Ala)-diphospho- undecaprenol | cytosol_0 | 2.7.8.13 | BP3026 | -
rxn03904_c0: UDP N acetylmuramoyl L alanyl gamma D glutamyl meso 2 6 diaminopimeloyl D alanyl D alanine undecaprenyl phosphate phospho N acetylmuramoyl pentapeptide transferase | Undecaprenylphosphate + UDP-N-acetylmuramoyl-L-alanyl-D-glutamyl-6-carboxy-L-lysyl-D-alanyl- D-alanine <=> UMP + Undecaprenyl-diphospho-N-acetylmuramoyl-L-alanyl-D-glutamyl-meso-2-6-diaminopimeloyl-D-alanyl-D-alanine | cytosol_0 | 2.7.8.13 | BP3026 | -
rxn03408_c0: UDP N acetyl D glucosamine undecaprenyl diphospho N acetylmuramoyl L alanyl gamma D glutamyl meso 2 6 diaminopimeloyl D alanyl D alanine 4 beta N acetylglucosaminlytransferase | UDP-N-acetylglucosamine + Undecaprenyl-diphospho-N-acetylmuramoyl-L-alanyl-D-glutamyl-meso-2-6-diaminopimeloyl-D-alanyl-D-alanine <=> UDP + Undecaprenyl-diphospho-N-acetylmuramoyl--N-acetylglucosamine-L-ala-D-glu-meso-2-6-diaminopimeloyl-D-ala-D-ala | cytosol_0 | 2.4.1.227 | BP3023 | -
rxn03933_c0: UDP N acetyl D glucosamine N acetyl alpha D muramyloyl L Ala gamma D Glu L Lys D Ala D Ala diphosphoundecaprenol 4 beta N acetylglucosaminlytransferase | UDP-N-acetylglucosamine + MurAc(oyl-L-Ala-D-gamma-Glu-L-Lys-D-Ala-D-Ala)-diphospho- undecaprenol <=> UDP + Undecaprenyl-diphospho-N-acetylmuramoyl-(N-acetylglucosamine)-L-alanyl-gamma-D-glutamyl-L-lysyl-D-alanyl-D-alanine | cytosol_0 | 2.4.1.227 | BP3023 | -
rxn03407_c0: Undecaprenyl diphospho N acetylmuramoyl N acetylglucosamine L alanyl gamma D glutamyl L lysyl D alanyl D alanine ammonia ligase ADP forming | ATP + NH3 + Undecaprenyl-diphospho-N-acetylmuramoyl-(N-acetylglucosamine)-L-alanyl-gamma-D-glutamyl-L-lysyl-D-alanyl-D-alanine => ADP + Phosphate + H+ + Undecaprenyl-diphospho-N-acetylmuramoyl-(N-acetylglucosamine)-L-alanyl-D-isoglutaminyl-L-lysyl-D-alanyl-D-alanine | cytosol_0 | 6.3.5.- | BP1596 | -

Genes: BP3023, BP3026, BP3061, BP1596, BP1904